Glycine and Serine Metabolism in an organism or community that the file does not name
Subsystem of JX_bin_9_pep (JianfengLiu1/Biohydrogen_GEMs_iMeta), a genome-scale metabolic model of an organism or community that the file does not name. It holds 8 reactions and 7 genes.
The model file names no subsystems; reactions are grouped by the subsystem or pathway that their identifiers have in BiGG, VMH, KEGG or MetaCyc, so a group may be only a fragment of its pathway.

reaction | equation | compartment | EC | gene rule | PMID
4-hydroxy-L-threonine aldolase | 4-Hydroxy-L-threonine <-> Glycolaldehyde + Glycine | cytosol | - | - | -
Glycine hydroxymethyltransferase, reversible | L-Serine + 5,6,7,8-Tetrahydrofolate <-> Glycine + H2O + 5,10-Methylenetetrahydrofolate | cytosol | 2.1.2.1 | JX_bin_9_GM000459 | -
Glycine C-acetyltransferase | Acetyl-CoA + Glycine <-> L-2-Amino-3-oxobutanoate + CoA | cytosol | 2.3.1.29, 2.3.1.37 | JX_bin_9_GM000315 or JX_bin_9_GM000915 | -
Phosphoglycerate dehydrogenase | 3-Phospho-D-glycerate + NAD+ -> 3-Phosphohydroxypyruvate + H+ + NADH | cytosol | 1.1.1.95 | JX_bin_9_GM001211 | -
Phosphoserine transaminase | 3-Phosphohydroxypyruvate + L-Glutamate -> 2-Oxoglutarate + O-Phospho-L-serine | cytosol | 2.6.1.52 | JX_bin_9_GM001210 | -
L-serine deaminase | L-Serine -> Ammonium + Pyruvate | cytosol | 4.3.1.15, 4.3.1.17, 4.3.1.19 | JX_bin_9_GM000052 | -
L-threonine dehydrogenase | NAD+ + L-Threonine -> L-2-Amino-3-oxobutanoate + H+ + NADH | cytosol | 1.1.1.103 | JX_bin_9_GM000352 | -
Glycerate kinase | ATP + (R)-Glycerate -> D-Glycerate 2-phosphate + ADP + H+ | cytosol | 2.7.1.165, 2.7.1.31 | - | -

Genes: JX_bin_9_GM000459, JX_bin_9_GM000315, JX_bin_9_GM000915, JX_bin_9_GM001211, JX_bin_9_GM001210, JX_bin_9_GM000052, JX_bin_9_GM000352